Biosynthesis of nucleotide sugars - Formica exsecta (narrow-headed ant)
KEGG pathway fex01250
Organism: Formica exsecta (narrow-headed ant) (Eukaryotes > Animals > Insects > Hymenoptera)
Derived from the reference map by orthology, which does not show that the pathway is active here.
Class: Pathway map

UDP-GlcNAc biosynthesis, eukaryotes, Fru-6P => UDP-GlcNAc (module M00892, complete in this genome)
Step 1: D-Fructose 6-phosphate => D-Glucosamine 6-phosphate. L-Glutamine + D-Fructose 6-phosphate <=> L-Glutamate + D-Glucosamine 6-phosphate (R00768, EC 2.6.1.16). Catalysed by glutamine---fructose-6-phosphate transaminase (isomerizing): 115244416, 115245232.
Step 2: D-Glucosamine 6-phosphate => N-Acetyl-D-glucosamine 6-phosphate. Acetyl-CoA + D-Glucosamine 6-phosphate <=> CoA + N-Acetyl-D-glucosamine 6-phosphate (R02058, EC 2.3.1.4). Catalysed by glucosamine-phosphate N-acetyltransferase: Gnpnat (115237299).
Step 3: N-Acetyl-D-glucosamine 6-phosphate <=> N-Acetyl-alpha-D-glucosamine 1-phosphate (R08193, EC 5.4.2.3). Catalysed by phosphoacetylglucosamine mutase: nst (115234465).
Step 4: N-Acetyl-alpha-D-glucosamine 1-phosphate => UDP-N-acetyl-alpha-D-glucosamine. UTP + N-Acetyl-alpha-D-glucosamine 1-phosphate <=> Diphosphate + UDP-N-acetyl-alpha-D-glucosamine (R00416, EC 2.7.7.23). Catalysed by UDP-N-acetylglucosamine/UDP-N-acetylgalactosamine diphosphorylase: mmy (115243217), 115243227.

UDP-Glc biosynthesis, Glc => UDP-Glc (module M00549, complete in this genome)
Step 1: alpha-D-Glucose => alpha-D-Glucose 6-phosphate. ATP + alpha-D-Glucose <=> ADP + alpha-D-Glucose 6-phosphate (R01786, EC 2.7.1.1). Catalysed by hexokinase: 115236517, Hex-A (115240247).
Step 2: alpha-D-Glucose 6-phosphate => D-Glucose 1-phosphate. D-Glucose 1-phosphate <=> alpha-D-Glucose 6-phosphate (R00959, EC 5.4.2.2). Catalysed by phosphoglucomutase: Pgm1 (115240125); phosphoglucomutase / phosphopentomutase: Pgm2a (115244821).
Step 3: D-Glucose 1-phosphate => UDP-glucose. UTP + D-Glucose 1-phosphate <=> Diphosphate + UDP-glucose (R00289, EC 2.7.7.9). Catalysed by UTP--glucose-1-phosphate uridylyltransferase: UGP (115238893).

GDP-Man biosynthesis, Man => GDP-Man (module M01015, complete in this genome)
Step 1: D-Mannose => D-Mannose 6-phosphate. ATP + D-Mannose <=> ADP + D-Mannose 6-phosphate (R01326, EC 2.7.1.1). Catalysed by hexokinase: 115236517, Hex-A.
Step 2: D-Mannose 6-phosphate <=> D-Mannose 1-phosphate (R01818, EC 5.4.2.8). Catalysed by phosphomannomutase: Pmm2 (115235973).
Step 3: D-Mannose 1-phosphate => GDP-mannose. GTP + D-Mannose 1-phosphate <=> Diphosphate + GDP-mannose (R00885, EC 2.7.7.13). Catalysed by mannose-1-phosphate guanylyltransferase: Gmppa (115237738), Gmppb (115243233).

UDP-Gal biosynthesis, Gal => UDP-Gal (module M00554, complete in this genome)
Step 1: alpha-D-Galactose => alpha-D-Galactose 1-phosphate. ATP + alpha-D-Galactose <=> ADP + alpha-D-Galactose 1-phosphate (R01092, EC 2.7.1.6). Catalysed by galactokinase: 115240615.
Step 2: alpha-D-Galactose 1-phosphate => UDP-alpha-D-galactose. UDP-glucose + alpha-D-Galactose 1-phosphate <=> D-Glucose 1-phosphate + UDP-alpha-D-galactose (R00955, EC 2.7.7.12). Catalysed by UDPglucose--hexose-1-phosphate uridylyltransferase: Galt (115243957).

GDP-L-Fuc biosynthesis, GDP-Man => GDP-L-Fuc (module M01016, complete in this genome)
Step 1: GDP-mannose => GDP-4-dehydro-6-deoxy-D-mannose. GDP-mannose <=> GDP-4-dehydro-6-deoxy-D-mannose + H2O (R00888, EC 4.2.1.47). Catalysed by GDPmannose 4,6-dehydratase: Gmd (115240224).
Step 2: GDP-4-dehydro-6-deoxy-D-mannose => GDP-L-fucose. GDP-L-fucose + NADP+ <=> GDP-4-dehydro-6-deoxy-D-mannose + NADPH + H+ (R05692, EC 1.1.1.271). Catalysed by GDP-L-fucose synthase: Gmer (115238659).

UDP-Xyl/L-Ara biosynthesis, UDP-Glc => UDP-Xyl => UDP-L-Ala (module M00997, partly present)
Step 1: UDP-glucose => UDP-glucuronate. UDP-glucose + H2O + 2 NAD+ <=> UDP-glucuronate + 2 NADH + 2 H+ (R00286, EC 1.1.1.22). Catalysed by UDPglucose 6-dehydrogenase: sgl (115238073).
Step 2: UDP-glucuronate => UDP-D-xylose. UDP-glucuronate <=> UDP-D-xylose + CO2 (R01384, EC 4.1.1.35). Catalysed by UDP-glucuronate decarboxylase: Uxs (115234802).
Step 3: UDP-D-xylose <=> UDP-L-arabinose. Reaction R01473. No gene is listed for this step.

Further reactions
- N-Acetylneuraminate 9-phosphate => N-Acetylneuraminate. N-Acetylneuraminate 9-phosphate + H2O <=> N-Acetylneuraminate + Orthophosphate (R01805, EC 3.1.3.29). Catalysed by N-acylneuraminate-9-phosphatase: 115236002.
- D-Fructose 6-phosphate <=> D-Mannose 6-phosphate. D-Mannose 6-phosphate <=> D-Fructose 6-phosphate (R00772, EC 5.3.1.8). Catalysed by mannose-6-phosphate isomerase: Mpi (115234422).
- N-Acetyl-alpha-D-galactosamine 1-phosphate => UDP-N-acetyl-D-galactosamine. UTP + N-Acetyl-alpha-D-galactosamine 1-phosphate <=> Diphosphate + UDP-N-acetyl-D-galactosamine (R10183, EC 2.7.7.83). Catalysed by UDP-N-acetylglucosamine/UDP-N-acetylgalactosamine diphosphorylase: mmy, 115243227.
- myo-Inositol => D-Glucuronate. myo-Inositol + Oxygen <=> D-Glucuronate + H2O (R01184, EC 1.13.99.1). Catalysed by inositol oxygenase: Miox (115245776).
- N-Acetyl-D-glucosamine => N-Acetyl-D-glucosamine 6-phosphate. ATP + N-Acetyl-D-glucosamine <=> ADP + N-Acetyl-D-glucosamine 6-phosphate (R01201, EC 2.7.1.59). Catalysed by N-acetylglucosamine kinase: Nagk (115240206).
- UDP-glucose <=> UDP-alpha-D-galactose (R00291, EC 5.1.3.2). Catalysed by UDP-glucose 4-epimerase: Gale (115237583), 115241881.
- alpha-D-Glucose 6-phosphate <=> D-Fructose 6-phosphate (R13199, EC 5.3.1.9). Catalysed by glucose-6-phosphate isomerase: Pgi (115233677).
- D-Fructose => D-Fructose 6-phosphate. ATP + D-Fructose <=> ADP + D-Fructose 6-phosphate (R00760, EC 2.7.1.1). Catalysed by hexokinase: 115236517, Hex-A.
- D-Glucosamine => D-Glucosamine 6-phosphate. ATP + D-Glucosamine <=> ADP + D-Glucosamine 6-phosphate (R01961, EC 2.7.1.1). Catalysed by hexokinase: 115236517, Hex-A.
- N-Acetyl-D-galactosamine => N-Acetyl-alpha-D-galactosamine 1-phosphate. N-Acetyl-D-galactosamine + ATP <=> N-Acetyl-alpha-D-galactosamine 1-phosphate + ADP (R08967, EC 2.7.1.157). Catalysed by N-acetylgalactosamine kinase: Galk (115239031).

Modules complete in this genome
- UDP-Glc biosynthesis, Glc => UDP-Glc (M00549)
- UDP-Gal biosynthesis, Gal => UDP-Gal (M00554)
- UDP-GlcNAc biosynthesis, eukaryotes, Fru-6P => UDP-GlcNAc (M00892)
- GDP-L-Fuc biosynthesis, GDP-Man => GDP-L-Fuc (M01016)
- UDP-GlcNAc biosynthesis, GlcNAc => UDP-GlcNAc (M01003)
- GDP-Man biosynthesis, Man => GDP-Man (M01015)
- GDP-Man biosynthesis, Fru-6P => GDP-Man (M01000)
